Organism: Homo sapiens
Category: Metabolic

Reactions:
1. NADH + Dihydroxyacetone phosphate + Hydrogen Ion => NAD + Glycerol 3-phosphate; enzyme: Glycerol-3-phosphate dehydrogenase [NAD(+)], cytoplasmic (GPD1)
2. Tetracosanoyl-CoA + Glycerol 3-phosphate => Coenzyme A + LPA(24:0/0:0); enzyme: Glycerol-3-phosphate acyltransferase 1, mitochondrial (GPAM)
3. Dihomo-gamma-Linolenoyl-CoA + LPA(24:0/0:0) => Coenzyme A + PA(24:0/20:3(8Z,11Z,14Z)); enzyme: 1-acyl-sn-glycerol-3-phosphate acyltransferase alpha (AGPAT1)
4. Water + PA(24:0/20:3(8Z,11Z,14Z)) => DG(24:0/20:3(8Z,11Z,14Z)/0:0) + Phosphate; enzyme: Phosphatidate phosphatase LPIN1 (LPIN1)
5. DG(24:0/20:3(8Z,11Z,14Z)/0:0) + cis-Vaccenoyl-CoA => Coenzyme A + TG(24:0/20:3(8Z,11Z,14Z)/18:1(11Z)); enzyme: Diacylglycerol O-acyltransferase 1 (DGAT1)

Linked pathways:
Glycolysis via Dihydroxyacetone phosphate

Proteins:
Glycerol-3-phosphate acyltransferase 1, mitochondrial (GPAM, Q9HCL2); Glycerol-3-phosphate dehydrogenase [NAD(+)], cytoplasmic (GPD1, P21695); 1-acyl-sn-glycerol-3-phosphate acyltransferase alpha (AGPAT1, Q99943); Diacylglycerol O-acyltransferase 1 (DGAT1, O75907); Phosphatidate phosphatase LPIN1 (LPIN1, Q14693)

Metabolites:
Coenzyme A; DG(24:0/20:3(8Z,11Z,14Z)/0:0); Dihomo-gamma-Linolenoyl-CoA; Dihydroxyacetone phosphate; Glycerol 3-phosphate; Hydrogen Ion; LPA(24:0/0:0); NAD; NADH; PA(24:0/20:3(8Z,11Z,14Z)); Phosphate; TG(24:0/20:3(8Z,11Z,14Z)/18:1(11Z)); Tetracosanoyl-CoA; Water; cis-Vaccenoyl-CoA

Summary:
A triglyceride (TG, triacylglycerol, TAG, or triacylglyceride) is an ester derived from glycerol and three fatty acids. Triglycerides are the main constituents of body fat in humans and other animals, as well as vegetable fat. They are also present in the blood to enable the bidirectional transference of adipose fat and blood glucose from the liver, and are a major component of human skin oils. (Wikipedia) De novo biosynthesis of triglycerides is also known as the phosphatidic acid pathway, and it is mainly associated with the liver and adipose tissue. All membrane-localized enzymes are coloured dark green in the image. First, dihydroxyacetone phosphate (or glycerone phosphate) from glycolysis is used by the cytosolic enzyme glycerol-3-phosphate dehydrogenase [NAD(+)] to synthesize sn-glycerol 3-phosphate. Second, the mitochondrial outer membrane enzyme glycerol-3-phosphate acyltransferase esterifies an acyl-group to the sn-1 position of sn-glycerol 3-phosphate to form 1-acyl-sn-glycerol 3-phosphate (lysophosphatidic acid or LPA). The next three steps are localized to the endoplasmic reticulum membrane. The enzyme 1-acyl-sn-glycerol-3-phosphate acyltransferase converts LPA into phosphatidic acid (1,2-diacyl-sn-glycerol 3-phosphate) by esterifying an acyl-group to the sn-2 position of the glycerol backbone. Next, magnesium-dependent phosphatidate phosphatase catalyzes the conversion of phosphatidic acid into diacylglycerol. Last, the enzyme diacylglycerol O-acyltransferase synthesizes triacylglycerol from diacylglycerol and a fatty acyl-CoA.

References:
PMID 18238778, PMID 21873652, PMID 16214399, PMID 8944226, PMID 24549054, PMID 7772607, PMID 14702039, PMID 17974005

Pathway: De Novo Triacylglycerol Biosynthesis TG(24:0/20:3(8Z,11Z,14Z)/18:1(11Z)) (SMP0037022, PW037924)